A KEGG organism pathway
Organism: Peptostreptococcus anaerobius (Prokaryotes > Bacteria > Clostridia > Peptostreptococcus)
Derived from the reference map by orthology, which does not show that the pathway is active here.
Only part of this genome's gene assignments is listed here. (part 1 of 2)

## Reaction sequence 1 (genes listed for only part of it)
1) Glycerone phosphate <=> D-Glyceraldehyde 3-phosphate. D-Glyceraldehyde 3-phosphate <=> Glycerone phosphate (R01015, EC 5.3.1.1). Catalysed by triosephosphate isomerase (TIM): tpiA (M1L67_06405).
2) D-Glyceraldehyde 3-phosphate <=> 3-Phospho-D-glyceroyl phosphate. D-Glyceraldehyde 3-phosphate + Orthophosphate + NAD+ <=> 3-Phospho-D-glyceroyl phosphate + NADH + H+ (R01061, EC 1.2.1.12). Catalysed by glyceraldehyde 3-phosphate dehydrogenase (phosphorylating): gap (M1L67_06415).
3) 3-Phospho-D-glyceroyl phosphate <=> 3-Phospho-D-glycerate. Reaction R01512.
4) 3-Phospho-D-glycerate <=> 2-Phospho-D-glycerate. 2-Phospho-D-glycerate <=> 3-Phospho-D-glycerate (R01518, EC 5.4.2.12). Catalysed by 2,3-bisphosphoglycerate-independent phosphoglycerate mutase: gpmI (M1L67_06400).
5) 2-Phospho-D-glycerate <=> Phosphoenolpyruvate. 2-Phospho-D-glycerate <=> Phosphoenolpyruvate + H2O (R00658, EC 4.2.1.11). Catalysed by enolase 1/2/3: eno (M1L67_06395).
6) Phosphoenolpyruvate <=> Pyruvate. ATP + Pyruvate <=> ADP + Phosphoenolpyruvate (R00200, EC 2.7.1.40). Catalysed by pyruvate kinase: pyk (M1L67_07595).

## Reaction sequence 2 (genes listed for only part of it)
1) D-Fructose 6-phosphate <=> D-Glucosamine 6-phosphate. L-Glutamine + D-Fructose 6-phosphate <=> L-Glutamate + D-Glucosamine 6-phosphate (R00768, EC 2.6.1.16). Catalysed by glutamine---fructose-6-phosphate transaminase (isomerizing): glmS (M1L67_09210).
2) D-Glucosamine 6-phosphate <=> alpha-D-Glucosamine 1-phosphate. Reaction R02060.
3) alpha-D-Glucosamine 1-phosphate <=> N-Acetyl-alpha-D-glucosamine 1-phosphate. Acetyl-CoA + alpha-D-Glucosamine 1-phosphate <=> CoA + N-Acetyl-alpha-D-glucosamine 1-phosphate (R05332, EC 2.3.1.157). Catalysed by bifunctional UDP-N-acetylglucosamine pyrophosphorylase / glucosamine-1-phosphate N-acetyltransferase: glmU (M1L67_01190).
4) N-Acetyl-alpha-D-glucosamine 1-phosphate <=> UDP-N-acetyl-alpha-D-glucosamine. UTP + N-Acetyl-alpha-D-glucosamine 1-phosphate <=> Diphosphate + UDP-N-acetyl-alpha-D-glucosamine (R00416, EC 2.7.7.23). Catalysed by bifunctional UDP-N-acetylglucosamine pyrophosphorylase / glucosamine-1-phosphate N-acetyltransferase: glmU.
5) UDP-N-acetyl-alpha-D-glucosamine <=> UDP-N-acetyl-3-(1-carboxyvinyl)-D-glucosamine. Phosphoenolpyruvate + UDP-N-acetyl-alpha-D-glucosamine <=> UDP-N-acetyl-3-(1-carboxyvinyl)-D-glucosamine + Orthophosphate (R00660, EC 2.5.1.7). Catalysed by UDP-N-acetylglucosamine 1-carboxyvinyltransferase: murA (M1L67_08620).
6) UDP-N-acetyl-3-(1-carboxyvinyl)-D-glucosamine <=> UDP-N-acetylmuramate. Reaction R03191 or R03192.

## Reaction sequence 3
1) L-Serine <=> O-Acetyl-L-serine. L-Serine + Acetyl-CoA <=> O-Acetyl-L-serine + CoA (R00586, EC 2.3.1.30). Catalysed by serine O-acetyltransferase: cysE (M1L67_00980).
2) O-Acetyl-L-serine + Hydrogen sulfide <=> L-Cysteine. O-Acetyl-L-serine + Hydrogen sulfide <=> L-Cysteine + Acetate (R00897, EC 2.5.1.47). Catalysed by cysteine synthase: cysK (M1L67_00985).

## Reaction sequence 4
1) Acetyl-CoA <=> Acetyl phosphate. Acetyl-CoA + Orthophosphate <=> CoA + Acetyl phosphate (R00230, EC 2.3.1.8). Catalysed by phosphate acetyltransferase: pta (M1L67_05525).
2) Acetyl phosphate <=> Acetate. ATP + Acetate <=> ADP + Acetyl phosphate (R00315, EC 2.7.2.1). Catalysed by acetate kinase: M1L67_03085.

## Reaction sequence 5 (genes listed for only part of it)
1) beta-D-Glucose 6-phosphate <=> D-Glucono-1,5-lactone 6-phosphate. beta-D-Glucose 6-phosphate + NADP+ <=> D-Glucono-1,5-lactone 6-phosphate + NADPH + H+ (R02736, EC 1.1.1.363, 1.1.1.49). Catalysed by glucose-6-phosphate 1-dehydrogenase: zwf (M1L67_00480). Alternatively: beta-D-Glucose 6-phosphate + NAD+ <=> D-Glucono-1,5-lactone 6-phosphate + NADH + H+ (R10907, EC 1.1.1.363). Catalysed by glucose-6-phosphate 1-dehydrogenase: zwf.
2) D-Glucono-1,5-lactone 6-phosphate <=> 6-Phospho-D-gluconate. Reaction R02035.
3) 6-Phospho-D-gluconate <=> D-Ribulose 5-phosphate. 6-Phospho-D-gluconate + NADP+ <=> D-Ribulose 5-phosphate + CO2 + NADPH + H+ (R01528, EC 1.1.1.44). Catalysed by 6-phosphogluconate dehydrogenase: gnd (M1L67_00475). Alternatively: 6-Phospho-D-gluconate + NAD+ <=> D-Ribulose 5-phosphate + CO2 + NADH + H+ (R10221, EC 1.1.1.343). Catalysed by 6-phosphogluconate dehydrogenase: gnd.
4) D-Ribulose 5-phosphate <=> D-Xylulose 5-phosphate. Reaction R01529.
5) From the product of step 3: D-Ribulose 5-phosphate <=> D-Ribose 5-phosphate. D-Ribose 5-phosphate <=> D-Ribulose 5-phosphate (R01056, EC 5.3.1.6). Catalysed by ribose 5-phosphate isomerase B: rpiB (M1L67_01515).
6) D-Ribose 5-phosphate + D-Xylulose 5-phosphate <=> Sedoheptulose 7-phosphate + D-Glyceraldehyde 3-phosphate. Reaction R01641.
7) Sedoheptulose 7-phosphate + D-Glyceraldehyde 3-phosphate <=> D-Erythrose 4-phosphate + D-Fructose 6-phosphate (R08575, EC 2.2.1.2). Catalysed by transaldolase: fsa (M1L67_04025).
8) D-Erythrose 4-phosphate + D-Xylulose 5-phosphate <=> D-Fructose 6-phosphate + D-Glyceraldehyde 3-phosphate. Reaction R01067.
9) D-Fructose 6-phosphate <=> alpha-D-Glucose 6-phosphate. alpha-D-Glucose 6-phosphate <=> D-Fructose 6-phosphate (R13199, EC 5.3.1.9). Catalysed by glucose-6-phosphate isomerase: M1L67_01140.
10) alpha-D-Glucose 6-phosphate <=> beta-D-Glucose 6-phosphate (R02739, EC 5.3.1.9). Catalysed by glucose-6-phosphate isomerase: M1L67_01140.

## Reaction sequence 6 (genes listed for only part of it)
1) alpha-D-Glucose <=> alpha-D-Glucose 6-phosphate. Reaction R01786 or R02189 or R09085.
2) alpha-D-Glucose 6-phosphate <=> D-Fructose 6-phosphate. Reaction R13199 (M1L67_01140), as in step 9 of reaction sequence 5.
3) D-Fructose 6-phosphate <=> D-Fructose 1,6-bisphosphate. ATP + D-Fructose 6-phosphate <=> ADP + D-Fructose 1,6-bisphosphate (R00756, EC 2.7.1.11). Catalysed by 6-phosphofructokinase 1: pfkA (M1L67_07600).
4) D-Fructose 1,6-bisphosphate <=> Glycerone phosphate + D-Glyceraldehyde 3-phosphate (R01068, EC 4.1.2.13). Catalysed by fructose-bisphosphate aldolase, class II: fba (M1L67_06585).
5) Glycerone phosphate <=> D-Glyceraldehyde 3-phosphate. Reaction R01015 (tpiA), as in step 1 of reaction sequence 1.
6) D-Glyceraldehyde 3-phosphate <=> 3-Phospho-D-glyceroyl phosphate. Reaction R01061 (gap), as in step 2 of reaction sequence 1.
7) 3-Phospho-D-glyceroyl phosphate <=> 3-Phospho-D-glycerate. Reaction R01512.
8) 3-Phospho-D-glycerate <=> 2-Phospho-D-glycerate. Reaction R01518 (gpmI), as in step 4 of reaction sequence 1.
9) 2-Phospho-D-glycerate <=> Phosphoenolpyruvate. Reaction R00658 (eno), as in step 5 of reaction sequence 1.
10) Phosphoenolpyruvate <=> Pyruvate. Reaction R00200 (pyk), as in step 6 of reaction sequence 1.

## Reaction sequence 7 (genes listed for only part of it)
1) 5-Phospho-alpha-D-ribose 1-diphosphate + L-Glutamine <=> 5-Phosphoribosylamine. 5-Phosphoribosylamine + Diphosphate + L-Glutamate <=> L-Glutamine + 5-Phospho-alpha-D-ribose 1-diphosphate + H2O (R01072, EC 2.4.2.14). Catalysed by amidophosphoribosyltransferase: purF (M1L67_04105).
2) 5-Phosphoribosylamine <=> 5'-Phosphoribosylglycinamide. Reaction R04144.
3) 5'-Phosphoribosylglycinamide <=> 5'-Phosphoribosyl-N-formylglycinamide. 10-Formyltetrahydrofolate + 5'-Phosphoribosylglycinamide <=> Tetrahydrofolate + 5'-Phosphoribosyl-N-formylglycinamide (R04325, EC 2.1.2.2). Catalysed by phosphoribosylglycinamide formyltransferase 1: purN (M1L67_06815).
4) 5'-Phosphoribosyl-N-formylglycinamide <=> 2-(Formamido)-N1-(5'-phosphoribosyl)acetamidine. Reaction R04463.
5) 2-(Formamido)-N1-(5'-phosphoribosyl)acetamidine <=> Aminoimidazole ribotide. ATP + 2-(Formamido)-N1-(5'-phosphoribosyl)acetamidine <=> ADP + Orthophosphate + Aminoimidazole ribotide (R04208, EC 6.3.3.1). Catalysed by phosphoribosylformylglycinamidine cyclo-ligase: purM (M1L67_06820).
6) Aminoimidazole ribotide <=> 5-Carboxyamino-1-(5-phospho-D-ribosyl)imidazole. Reaction R07404.
7) 5-Carboxyamino-1-(5-phospho-D-ribosyl)imidazole <=> 1-(5-Phospho-D-ribosyl)-5-amino-4-imidazolecarboxylate. Reaction R07405.
8) 1-(5-Phospho-D-ribosyl)-5-amino-4-imidazolecarboxylate <=> 1-(5'-Phosphoribosyl)-5-amino-4-(N-succinocarboxamide)-imidazole. Reaction R04591.
9) 1-(5'-Phosphoribosyl)-5-amino-4-(N-succinocarboxamide)-imidazole <=> 1-(5'-Phosphoribosyl)-5-amino-4-imidazolecarboxamide. 1-(5'-Phosphoribosyl)-5-amino-4-(N-succinocarboxamide)-imidazole <=> Fumarate + 1-(5'-Phosphoribosyl)-5-amino-4-imidazolecarboxamide (R04559, EC 4.3.2.2). Catalysed by adenylosuccinate lyase: purB (M1L67_01665).
10) 1-(5'-Phosphoribosyl)-5-amino-4-imidazolecarboxamide <=> 1-(5'-Phosphoribosyl)-5-formamido-4-imidazolecarboxamide. 10-Formyltetrahydrofolate + 1-(5'-Phosphoribosyl)-5-amino-4-imidazolecarboxamide <=> Tetrahydrofolate + 1-(5'-Phosphoribosyl)-5-formamido-4-imidazolecarboxamide (R04560, EC 2.1.2.3). Catalysed by phosphoribosylaminoimidazolecarboxamide formyltransferase / IMP cyclohydrolase: purH (M1L67_06810).
11) 1-(5'-Phosphoribosyl)-5-formamido-4-imidazolecarboxamide <=> IMP. IMP + H2O <=> 1-(5'-Phosphoribosyl)-5-formamido-4-imidazolecarboxamide (R01127, EC 3.5.4.10). Catalysed by phosphoribosylaminoimidazolecarboxamide formyltransferase / IMP cyclohydrolase: purH.

## Reaction sequence 8 (genes listed for only part of it)
1) L-Glutamine <=> Carbamoyl phosphate. 2 ATP + L-Glutamine + HCO3- + H2O <=> 2 ADP + Orthophosphate + L-Glutamate + Carbamoyl phosphate (R00575, EC 6.3.5.5). Catalysed by carbamoyl-phosphate synthase large subunit: carB (M1L67_00970); carbamoyl-phosphate synthase small subunit: carA (M1L67_00965).
2) Carbamoyl phosphate <=> N-Carbamoyl-L-aspartate. Carbamoyl phosphate + L-Aspartate <=> Orthophosphate + N-Carbamoyl-L-aspartate (R01397, EC 2.1.3.2). Catalysed by aspartate carbamoyltransferase catalytic subunit: pyrB (M1L67_01390).
3) N-Carbamoyl-L-aspartate <=> (S)-Dihydroorotate. Reaction R01993.
4) (S)-Dihydroorotate <=> Orotate. (S)-Dihydroorotate + NAD+ <=> Orotate + H+ + NADH (R01869, EC 1.3.1.14). Catalysed by dihydroorotate dehydrogenase (NAD+) catalytic subunit: M1L67_01400.
5) Orotate + 5-Phospho-alpha-D-ribose 1-diphosphate <=> Orotidine 5'-phosphate. Orotidine 5'-phosphate + Diphosphate <=> Orotate + 5-Phospho-alpha-D-ribose 1-diphosphate (R01870, EC 2.4.2.10). Catalysed by orotate phosphoribosyltransferase: pyrE (M1L67_01405).
6) Orotidine 5'-phosphate <=> UMP. Orotidine 5'-phosphate <=> UMP + CO2 (R00965, EC 4.1.1.23). Catalysed by orotidine-5'-phosphate decarboxylase: pyrF (M1L67_00960).

## Reaction sequence 9 (genes listed for only part of it)
1) L-Aspartate <=> Iminoaspartate. Reaction R00481 or R07410 or R07407.
2) Iminoaspartate <=> Quinolinate. Quinolinate + 2 H2O + Orthophosphate <=> Iminoaspartate + Glycerone phosphate (R04292, EC 2.5.1.72). Catalysed by quinolinate synthase: nadA (M1L67_09395).
3) Quinolinate <=> Nicotinate D-ribonucleotide. Nicotinate D-ribonucleotide + Diphosphate + CO2 <=> Quinolinate + 5-Phospho-alpha-D-ribose 1-diphosphate (R03348, EC 2.4.2.19). Catalysed by nicotinate-nucleotide pyrophosphorylase (carboxylating): nadC (M1L67_09385).
4) Nicotinate D-ribonucleotide <=> Deamino-NAD+. ATP + Nicotinate D-ribonucleotide <=> Diphosphate + Deamino-NAD+ (R03005, EC 2.7.7.18). Catalysed by nicotinate-nucleotide adenylyltransferase: nadD (M1L67_06150).
5) Deamino-NAD+ <=> NAD+. ATP + Deamino-NAD+ + Ammonia <=> AMP + Diphosphate + NAD+ (R00189, EC 6.3.1.5). Catalysed by NAD+ synthase: nadE (M1L67_02285).

## Reaction sequence 10 (genes listed for only part of it)
1) L-Glutamyl-tRNA(Glu) <=> (S)-4-Amino-5-oxopentanoate. Reaction R04109.
2) (S)-4-Amino-5-oxopentanoate <=> 5-Aminolevulinate. Reaction R02272.
3) 5-Aminolevulinate <=> Porphobilinogen. 2 5-Aminolevulinate <=> Porphobilinogen + 2 H2O (R00036, EC 4.2.1.24). Catalysed by porphobilinogen synthase: hemB (M1L67_03385).
4) Porphobilinogen <=> Hydroxymethylbilane. 4 Porphobilinogen + H2O <=> Hydroxymethylbilane + 4 Ammonia (R00084, EC 2.5.1.61). Catalysed by hydroxymethylbilane synthase: hemC (M1L67_08225).
5) Hydroxymethylbilane <=> Uroporphyrinogen III. Hydroxymethylbilane <=> Uroporphyrinogen III + H2O (R03165, EC 4.2.1.75). Catalysed by uroporphyrinogen III methyltransferase / synthase: cobA (M1L67_08220).
6) Uroporphyrinogen III <=> Precorrin 2. 2 S-Adenosyl-L-methionine + Uroporphyrinogen III <=> 2 S-Adenosyl-L-homocysteine + Precorrin 2 (R03194, EC 2.1.1.107). Catalysed by uroporphyrinogen III methyltransferase / synthase: cobA.
7) Precorrin 2 <=> Sirohydrochlorin. Reaction R03947.
8) Sirohydrochlorin <=> Siroheme. Reaction R02864.

## Reaction sequence 11 (genes listed for only part of it)
1) 3-Methyl-2-oxobutanoic acid <=> 2-Dehydropantoate. 5,10-Methylenetetrahydrofolate + 3-Methyl-2-oxobutanoic acid + H2O <=> Tetrahydrofolate + 2-Dehydropantoate (R01226, EC 2.1.2.11). Catalysed by 3-methyl-2-oxobutanoate hydroxymethyltransferase: panB (M1L67_08785).
2) 2-Dehydropantoate <=> (R)-Pantoate. Reaction R02472.
3) New starting compound: Spermine <=> 3-Aminopropanal. Reaction R09076.
4) 3-Aminopropanal <=> beta-Alanine. 3-Aminopropanal + NAD+ + H2O <=> beta-Alanine + NADH + H+ (R00904, EC 1.2.1.3). Catalysed by aldehyde dehydrogenase (NAD+): M1L67_06895.
5) (R)-Pantoate + beta-Alanine <=> Pantothenate. ATP + (R)-Pantoate + beta-Alanine <=> AMP + Diphosphate + Pantothenate (R02473, EC 6.3.2.1). Catalysed by pantoate--beta-alanine ligase: panC (M1L67_08780).

## Further reactions
* Acetyl-[acyl-carrier protein] + Malonyl-[acyl-carrier protein] <=> Acetoacetyl-[acp]. Acetyl-[acyl-carrier protein] + Malonyl-[acyl-carrier protein] <=> Acetoacetyl-[acp] + CO2 + Acyl-carrier protein (R04355, EC 2.3.1.179). Catalysed by 3-oxoacyl-[acyl-carrier-protein] synthase II: fabF (M1L67_08465).
* Butyryl-[acp] + Malonyl-[acyl-carrier protein] <=> 3-Oxohexanoyl-[acp]. Butyryl-[acp] + Malonyl-[acyl-carrier protein] <=> 3-Oxohexanoyl-[acp] + CO2 + Acyl-carrier protein (R04952, EC 2.3.1.179). Catalysed by 3-oxoacyl-[acyl-carrier-protein] synthase II: fabF.
* Hexanoyl-[acp] + Malonyl-[acyl-carrier protein] <=> 3-Oxooctanoyl-[acp]. Hexanoyl-[acp] + Malonyl-[acyl-carrier protein] <=> 3-Oxooctanoyl-[acp] + CO2 + Acyl-carrier protein (R04957, EC 2.3.1.179). Catalysed by 3-oxoacyl-[acyl-carrier-protein] synthase II: fabF.
* Octanoyl-[acp] + Malonyl-[acyl-carrier protein] <=> 3-Oxodecanoyl-[acp]. Octanoyl-[acp] + Malonyl-[acyl-carrier protein] <=> 3-Oxodecanoyl-[acp] + CO2 + Acyl-carrier protein (R04960, EC 2.3.1.179). Catalysed by 3-oxoacyl-[acyl-carrier-protein] synthase II: fabF.
* Decanoyl-[acp] + Malonyl-[acyl-carrier protein] <=> 3-Oxododecanoyl-[acp]. Decanoyl-[acp] + Malonyl-[acyl-carrier protein] <=> 3-Oxododecanoyl-[acp] + CO2 + Acyl-carrier protein (R04963, EC 2.3.1.179). Catalysed by 3-oxoacyl-[acyl-carrier-protein] synthase II: fabF.
* Dodecanoyl-[acyl-carrier protein] + Malonyl-[acyl-carrier protein] <=> 3-Oxotetradecanoyl-[acp]. Dodecanoyl-[acyl-carrier protein] + Malonyl-[acyl-carrier protein] <=> 3-Oxotetradecanoyl-[acp] + CO2 + Acyl-carrier protein (R04726, EC 2.3.1.179). Catalysed by 3-oxoacyl-[acyl-carrier-protein] synthase II: fabF.
* Tetradecanoyl-[acp] + Malonyl-[acyl-carrier protein] <=> 3-Oxohexadecanoyl-[acp]. Tetradecanoyl-[acp] + Malonyl-[acyl-carrier protein] <=> 3-Oxohexadecanoyl-[acp] + CO2 + Acyl-carrier protein (R04968, EC 2.3.1.179). Catalysed by 3-oxoacyl-[acyl-carrier-protein] synthase II: fabF.
* Acetyl-CoA <=> Malonyl-CoA. ATP + Acetyl-CoA + HCO3- <=> ADP + Orthophosphate + Malonyl-CoA (R00742, EC 6.4.1.2). Catalysed by acetyl-CoA carboxylase, biotin carboxylase subunit: accC (M1L67_08510); acetyl-CoA carboxylase carboxyl transferase subunit beta: accD (M1L67_08505).
* Acetaldehyde <=> Acetyl-CoA. Acetaldehyde + CoA + NAD+ <=> Acetyl-CoA + NADH + H+ (R00228, EC 1.2.1.10). Catalysed by acetaldehyde dehydrogenase / alcohol dehydrogenase: adhE (M1L67_09555).
* Acetyl-CoA <=> Pyruvate. 2 Reduced ferredoxin + Acetyl-CoA + CO2 + 2 H+ <=> 2 Oxidized ferredoxin + Pyruvate + CoA (R01196, EC 1.2.7.1). Catalysed by pyruvate-ferredoxin/flavodoxin oxidoreductase: nifJ (M1L67_05425).
* Acetyl-CoA <=> Pyruvate. Pyruvate + CoA + Oxidized flavodoxin <=> Acetyl-CoA + CO2 + Reduced flavodoxin (R10866, EC 1.2.8.1). Catalysed by pyruvate-ferredoxin/flavodoxin oxidoreductase: nifJ.
* Pyruvate <=> Phosphoenolpyruvate. ATP + Pyruvate + Orthophosphate <=> AMP + Phosphoenolpyruvate + Diphosphate (R00206, EC 2.7.9.1). Catalysed by pyruvate, orthophosphate dikinase: ppdK (M1L67_03690).
* 2-Oxoglutarate + Acetyl-CoA <=> (R)-2-Hydroxybutane-1,2,4-tricarboxylate. Acetyl-CoA + H2O + 2-Oxoglutarate <=> (R)-2-Hydroxybutane-1,2,4-tricarboxylate + CoA (R00271, EC 2.3.3.14). Catalysed by homocitrate synthase NifV: nifV (M1L67_05990).
* 2-Oxoglutarate <=> L-Glutamate. L-Glutamate + NADP+ + H2O <=> 2-Oxoglutarate + Ammonia + NADPH + H+ (R00248, EC 1.4.1.13). Catalysed by glutamate synthase (NADPH) small chain: gltA (M1L67_04285).
* D-Fructose 1,6-bisphosphate <=> D-Fructose 6-phosphate. D-Fructose 1,6-bisphosphate + H2O <=> D-Fructose 6-phosphate + Orthophosphate (R00762, EC 3.1.3.11). Catalysed by fructose-1,6-bisphosphatase III: M1L67_03110.
* D-Erythrose 4-phosphate + Glycerone phosphate <=> Sedoheptulose 1,7-bisphosphate. Sedoheptulose 1,7-bisphosphate <=> Glycerone phosphate + D-Erythrose 4-phosphate (R01829, EC 4.1.2.13). Catalysed by fructose-bisphosphate aldolase, class II: fba.
* GTP <=> Formamidopyrimidine nucleoside triphosphate. GTP + H2O <=> Formamidopyrimidine nucleoside triphosphate (R00428, EC 3.5.4.16). Catalysed by GTP cyclohydrolase IA: folE (M1L67_04070).
* Formamidopyrimidine nucleoside triphosphate <=> 2,5-Diaminopyrimidine nucleoside triphosphate. Formamidopyrimidine nucleoside triphosphate + H2O <=> 2,5-Diaminopyrimidine nucleoside triphosphate + Formate (R05046, EC 3.5.4.16). Catalysed by GTP cyclohydrolase IA: folE.
* 2,5-Diaminopyrimidine nucleoside triphosphate <=> 2,5-Diamino-6-(5'-triphosphoryl-3',4'-trihydroxy-2'-oxopentyl)-amino-4-oxopyrimidine (R05048, EC 3.5.4.16). Catalysed by GTP cyclohydrolase IA: folE.
* 2,5-Diamino-6-(5'-triphosphoryl-3',4'-trihydroxy-2'-oxopentyl)-amino-4-oxopyrimidine <=> 7,8-Dihydroneopterin 3'-triphosphate. 7,8-Dihydroneopterin 3'-triphosphate + H2O <=> 2,5-Diamino-6-(5'-triphosphoryl-3',4'-trihydroxy-2'-oxopentyl)-amino-4-oxopyrimidine (R04639, EC 3.5.4.16). Catalysed by GTP cyclohydrolase IA: folE.
* 6-(Hydroxymethyl)-7,8-dihydropterin <=> Dihydropteroate. 6-(Hydroxymethyl)-7,8-dihydropterin + 4-Aminobenzoate <=> Dihydropteroate + H2O (R03066, EC 2.5.1.15). Catalysed by dihydropteroate synthase: folP (M1L67_04080).
* 6-Hydroxymethyl-7,8-dihydropterin diphosphate <=> Dihydropteroate. 6-Hydroxymethyl-7,8-dihydropterin diphosphate + 4-Aminobenzoate <=> Diphosphate + Dihydropteroate (R03067, EC 2.5.1.15). Catalysed by dihydropteroate synthase: folP.
* Cobalt-factor III <=> Cobalt-precorrin 4. S-Adenosyl-L-methionine + Cobalt-factor III + Reduced acceptor <=> S-Adenosyl-L-homocysteine + Cobalt-precorrin 4 + Acceptor (R11580, EC 2.1.1.272). Catalysed by precorrin-3B C17-methyltransferase / cobalt-factor III methyltransferase: cobJ (M1L67_08295).
* Cobalt-precorrin 5B <=> Cobalt-precorrin 6. Cobalt-precorrin 5B + S-Adenosyl-L-methionine <=> Cobalt-precorrin 6 + S-Adenosyl-L-homocysteine (R07773, EC 2.1.1.195). Catalysed by cobalt-precorrin-5B (C1)-methyltransferase: cbiD (M1L67_08320).
* Cobalt-precorrin 6 <=> Cobalt-dihydro-precorrin 6. Cobalt-precorrin 6 + NADH + H+ <=> Cobalt-dihydro-precorrin 6 + NAD+ (R05812, EC 1.3.1.106). Catalysed by precorrin-6A/cobalt-precorrin-6A reductase: cobK (M1L67_08290).
* Cobalt-precorrin 7 <=> Cobalt-precorrin 8. Cobalt-precorrin 7 + S-Adenosyl-L-methionine <=> Cobalt-precorrin 8 + S-Adenosyl-L-homocysteine (R07775, EC 2.1.1.289). Catalysed by cobalt-precorrin-7 (C5)-methyltransferase: cbiE (M1L67_08315).
* Precorrin 3B <=> Precorrin 4. S-Adenosyl-L-methionine + Precorrin 3B <=> S-Adenosyl-L-homocysteine + Precorrin 4 (R05180, EC 2.1.1.131). Catalysed by precorrin-3B C17-methyltransferase / cobalt-factor III methyltransferase: cobJ.
* Precorrin 6X <=> Precorrin 6Y. Precorrin 6Y + NADP+ <=> Precorrin 6X + NADPH + H+ (R05150, EC 1.3.1.54). Catalysed by precorrin-6A/cobalt-precorrin-6A reductase: cobK.
* L-Glutamate <=> L-Glutamyl-tRNA(Glu). tRNA(Glu) + L-Glutamate + ATP <=> L-Glutamyl-tRNA(Glu) + Diphosphate + AMP (R05578, EC 6.1.1.17). Catalysed by glutamyl-tRNA synthetase: gltX (M1L67_04095).
* Malonyl-[acp] methyl ester <=> 3-Ketoglutaryl-[acp] methyl ester. Malonyl-[acp] methyl ester + Malonyl-[acyl-carrier protein] <=> 3-Ketoglutaryl-[acp] methyl ester + CO2 + Acyl-carrier protein (R10115, EC 2.3.1.179). Catalysed by 3-oxoacyl-[acyl-carrier-protein] synthase II: fabF.
* Glutaryl-[acp] methyl ester <=> 3-Ketopimeloyl-[acp] methyl ester. Glutaryl-[acp] methyl ester + Malonyl-[acyl-carrier protein] <=> 3-Ketopimeloyl-[acp] methyl ester + CO2 + Acyl-carrier protein (R10119, EC 2.3.1.179). Catalysed by 3-oxoacyl-[acyl-carrier-protein] synthase II: fabF.
* 2,5-Diamino-6-(5-phospho-D-ribosylamino)pyrimidin-4(3H)-one <=> 5-Amino-6-(5'-phosphoribosylamino)uracil. 2,5-Diamino-6-(5-phospho-D-ribosylamino)pyrimidin-4(3H)-one + H2O <=> 5-Amino-6-(5'-phosphoribosylamino)uracil + Ammonia (R03459, EC 3.5.4.26). Catalysed by diaminohydroxyphosphoribosylaminopyrimidine deaminase / 5-amino-6-(5-phosphoribosylamino)uracil reductase: ribD (M1L67_07910).
* 5-Amino-6-(5'-phosphoribosylamino)uracil <=> 5-Amino-6-(5'-phospho-D-ribitylamino)uracil. 5-Amino-6-(5'-phospho-D-ribitylamino)uracil + NADP+ <=> 5-Amino-6-(5'-phosphoribosylamino)uracil + NADPH + H+ (R03458, EC 1.1.1.193). Catalysed by diaminohydroxyphosphoribosylaminopyrimidine deaminase / 5-amino-6-(5-phosphoribosylamino)uracil reductase: ribD.
* 5-Amino-6-(1-D-ribitylamino)uracil + L-3,4-Dihydroxybutan-2-one 4-phosphate <=> 6,7-Dimethyl-8-(D-ribityl)lumazine. 5-Amino-6-(1-D-ribitylamino)uracil + L-3,4-Dihydroxybutan-2-one 4-phosphate <=> 6,7-Dimethyl-8-(D-ribityl)lumazine + 2 H2O + Orthophosphate (R04457, EC 2.5.1.78). Catalysed by 6,7-dimethyl-8-ribityllumazine synthase: ribE (M1L67_07895).
* Sulfur-carrier protein <=> Adenylyl-[sulfur-carrier protein]. Sulfur-carrier protein + ATP <=> Adenylyl-[sulfur-carrier protein] + Diphosphate (R07459, EC 2.7.7.73). Catalysed by sulfur carrier protein ThiS adenylyltransferase: thiF (M1L67_00085).
* Adenylyl-[sulfur-carrier protein] <=> Thiocarboxy-[sulfur-carrier protein]. [Enzyme]-S-sulfanylcysteine + Adenylyl-[sulfur-carrier protein] + Reduced acceptor <=> AMP + Thiocarboxy-[sulfur-carrier protein] + [Enzyme]-cysteine + Acceptor (R07461, EC 2.8.1.4). Catalysed by tRNA uracil 4-sulfurtransferase: thiI (M1L67_02110).
* L-Tyrosine <=> Iminoglycine. L-Tyrosine + S-Adenosyl-L-methionine + Reduced acceptor <=> Iminoglycine + 4-Cresol + 5'-Deoxyadenosine + L-Methionine + Acceptor (R10246, EC 4.1.99.19). Catalysed by 2-iminoacetate synthase: thiH (M1L67_00095), hydG (M1L67_07835).
* Aminoimidazole ribotide <=> 4-Amino-2-methyl-5-(phosphooxymethyl)pyrimidine. Aminoimidazole ribotide + S-Adenosyl-L-methionine <=> 4-Amino-2-methyl-5-(phosphooxymethyl)pyrimidine + 5'-Deoxyadenosine + L-Methionine + Formate + CO (R03472, EC 4.1.99.17). Catalysed by phosphomethylpyrimidine synthase: thiC (M1L67_02630).
* (2S,4S)-4-Hydroxy-2,3,4,5-tetrahydrodipicolinate <=> 2,3,4,5-Tetrahydrodipicolinate. 2,3,4,5-Tetrahydrodipicolinate + NAD+ + H2O <=> (2S,4S)-4-Hydroxy-2,3,4,5-tetrahydrodipicolinate + NADH + H+ (R04198, EC 1.17.1.8). Catalysed by 4-hydroxy-tetrahydrodipicolinate reductase: dapB (M1L67_08885).
* (2S,4S)-4-Hydroxy-2,3,4,5-tetrahydrodipicolinate <=> 2,3,4,5-Tetrahydrodipicolinate. 2,3,4,5-Tetrahydrodipicolinate + NADP+ + H2O <=> (2S,4S)-4-Hydroxy-2,3,4,5-tetrahydrodipicolinate + NADPH + H+ (R04199, EC 1.17.1.8). Catalysed by 4-hydroxy-tetrahydrodipicolinate reductase: dapB.
* 2,3,4,5-Tetrahydrodipicolinate <=> N-Acetyl-L-2-amino-6-oxopimelate. 2,3,4,5-Tetrahydrodipicolinate + Acetyl-CoA + H2O <=> N-Acetyl-L-2-amino-6-oxopimelate + CoA (R04364, EC 2.3.1.89). Catalysed by tetrahydrodipicolinate N-acetyltransferase: dapD (M1L67_09480).
* meso-2,6-Diaminoheptanedioate <=> L-Lysine. meso-2,6-Diaminoheptanedioate <=> L-Lysine + CO2 (R00451, EC 4.1.1.20). Catalysed by diaminopimelate decarboxylase: lysA (M1L67_09495).
* L-Homoserine <=> O-Phospho-L-homoserine. ATP + L-Homoserine <=> ADP + O-Phospho-L-homoserine (R01771, EC 2.7.1.39). Catalysed by homoserine kinase: thrB (M1L67_08805).
* Dimethylbenzimidazole <=> N1-(5-Phospho-alpha-D-ribosyl)-5,6-dimethylbenzimidazole. Nicotinate D-ribonucleotide + Dimethylbenzimidazole <=> Nicotinate + N1-(5-Phospho-alpha-D-ribosyl)-5,6-dimethylbenzimidazole + H+ (R04148, EC 2.4.2.21). Catalysed by nicotinate-nucleotide--dimethylbenzimidazole phosphoribosyltransferase: cobT (M1L67_08365).
* Adenosine-GDP-cobinamide + alpha-Ribazole <=> Cobamide coenzyme. Cobamide coenzyme + GMP <=> Adenosine-GDP-cobinamide + alpha-Ribazole (R05223, EC 2.7.8.26). Catalysed by adenosylcobinamide-GDP ribazoletransferase: cobS (M1L67_08355).
* ADP <=> dADP. dADP + Thioredoxin disulfide + H2O <=> Thioredoxin + ADP (R02017, EC 1.17.4.1). Catalysed by ribonucleoside-diphosphate reductase alpha chain: nrdE (M1L67_02690).
* GDP <=> dGDP. dGDP + Thioredoxin disulfide + H2O <=> GDP + Thioredoxin (R02019, EC 1.17.4.1). Catalysed by ribonucleoside-diphosphate reductase alpha chain: nrdE.
* CDP <=> dCDP. dCDP + Thioredoxin disulfide + H2O <=> Thioredoxin + CDP (R02024, EC 1.17.4.1). Catalysed by ribonucleoside-diphosphate reductase alpha chain: nrdE.
* UDP <=> dUDP. dUDP + Thioredoxin disulfide + H2O <=> Thioredoxin + UDP (R02018, EC 1.17.4.1). Catalysed by ribonucleoside-diphosphate reductase alpha chain: nrdE.

Name of this pathway: Metabolic pathways - Peptostreptococcus anaerobius
KEGG pathway panb01100
Class: Pathway map
